Reactions with no subsystem in Eshraghiella crossota (part 2 of 2)
Subsystem of 45851.0 (lanl/friendlyNets), a genome-scale metabolic model of Eshraghiella crossota. It holds 204 reactions and 170 genes.

- CTP + 1,2-didodecanoyl-sn-glycerol 3-phosphate => CDP-1,2-didodecanoylglycerol + PPi + H+ in the cytosol. CDP-diacylglycerol synthetase (n-C12:0) (EC 2.7.7.41), encoded by NQ527_RS07660.
- 1,2-dihexadec-9-enoyl-sn-glycerol 3-phosphate + CTP => CDP-1,2-dihexadec-9-enoylglycerol + PPi + H+ in the cytosol. CDP-diacylglycerol synthetase (n-C16:1) (EC 2.7.7.41), encoded by NQ527_RS07660.
- Myristoyl-ACP + 1-tetradecanoyl-sn-glycerol 3-phosphate + H+ => ACP + 1,2-ditetradecanoyl-sn-glycerol 3-phosphate in the cytosol. 1-tetradecanoyl-sn-glycerol 3-phosphate O-acyltransferase (n-C14:0) (EC 2.3.1.51), encoded by NQ527_RS06595 or NQ527_RS01015 or NQ527_RS00855 or NQ527_RS09640 or NQ527_RS04100 or NQ527_RS01030.
- CTP + 1,2-ditetradecanoyl-sn-glycerol 3-phosphate => PPi + H+ + CDP-1,2-ditetradecanoylglycerol in the cytosol. CDP-diacylglycerol synthetase (n-C14:0) (EC 2.7.7.41), encoded by NQ527_RS07660.
- 12-methyl-3-hydroxy-tetra-decanoyl-ACP <=> 12-methyl-trans-tetra-dec-2-enoyl-ACP + H2O in the cytosol. 12-methyl-3-hydroxy-tetra-decanoyl-ACP hydro-lyase (EC 4.2.1.0), encoded by fabZ or fabZ.
- LACT + H2O <=> Galactose + D-Glucose in the cytosol. Lactose galactohydrolase (EC 3.2.1.108, 3.2.1.23), encoded by NQ527_RS03385 or NQ527_RS01860 or NQ527_RS01855.
- Maltose + Maltohexaose <=> Maltoheptaose + D-Glucose in the cytosol. Amylomaltase (maltohexaose) (EC 2.4.1.25), encoded by malQ or NQ527_RS12805.
- H2S2O3 + O-Acetyl-L-serine + trdrd => Acetate + Sulfite + H+ + L-Cysteine + trdox in the cytosol. O3-acetyl-L-serine:thiosulfate 2-amino-2-carboxyethyltransferase (reducing, L-cysteine-forming) (EC 2.5.1.47, 2.5.1.49), encoded by NQ527_RS03160 or cysK.
- 7-methyl-3-hydroxy-octanoyl-ACP <=> 7-methyl-trans-oct-2-enoyl-ACP + H2O in the cytosol. 7-methyl-3-hydroxy-octanoyl-ACP hydro-lyase (EC 4.2.1.0), encoded by fabZ or fabZ.
- TTP + NAD => dTDP + NADP + H+ in the cytosol. NAD kinase (dTTP) (EC 2.7.1.23), encoded by NQ527_RS06470.
- gly-pro-L + H2O => Glycine + L-Proline in the cytosol. methionyl aminopeptidase, encoded by NQ527_RS10440 or map.
- fa4 + ATP + CoA => fa4coa + PPi + AMP in the cytosol. FACOAL150(anteiso) (EC 6.2.1.3), encoded by NQ527_RS06590 or NQ527_RS01035 or NQ527_RS06605 or NQ527_RS07200.
- 1-anteisopentadecanoyl-sn-glycerol 3-phosphate + fa4coa => CoA + H+ + 1,2-dianteisopentadecanoyl-sn-glycerol 3-phosphate in the cytosol. anteisopentadecanoyl-1-acylglycerol-3-phosphate O-acyltransferase (EC 2.3.1.51), encoded by NQ527_RS06595.
- 1,2-dianteisopentadecanoyl-sn-glycerol 3-phosphate + CTP => PPi + H+ + CDP-1,2-dianteisopentadecanoylglycerol in the cytosol. anteisopentadecanoyl-phosphatidate cytidylyltransferase (EC 2.7.7.41), encoded by NQ527_RS07660.
- N-Acetyl-D-glucosamine(anhydrous)N-Acetylmuramyl-tetrapeptide + H2O <=> N-Acetyl-D-glucosamine + 1,6-anhydrous-N-Acetylmuramyl-tetrapeptide in the cytosol. N-Acetyl-D-glucosamine(anhydrous)N-Acetylmuramyl-tetrapeptide beta -1,4-N-acetylglucosaminidase, encoded by NQ527_RS00480 or NQ527_RS02995.
- H2O + 1,6-anhydrous-N-Acetylmuramyl-tetrapeptide <=> L-alanine-D-glutamate-meso-2,6-diaminoheptanedioate-D-alanine + 1,6-anhydrous-N-Acetylmuramate in the cytosol. anhydrous-N-Acetylmuramyl-tetrapeptide amidase, encoded by NQ527_RS11620 or NQ527_RS07855 or NQ527_RS09445.
- H2O + N-Acetyl-D-glucosamine(anhydrous)N-Acetylmuramyl-tetrapeptide <=> L-alanine-D-glutamate-meso-2,6-diaminoheptanedioate-D-alanine + N-Acetyl-D-glucosamine(anhydrous)N-Acetylmuramic acid in the cytosol. N-Acetyl-D-glucosamine(anhydrous)N-Acetylmuramyl-tetrapeptide amidase, encoded by NQ527_RS11620 or NQ527_RS07855 or NQ527_RS09445.
- N-Acetyl-D-glucosamine(anhydrous)N-Acetylmuramyl-tripeptide + H2O <=> L-alanine-D-glutamate-meso-2,6-diaminoheptanedioate + N-Acetyl-D-glucosamine(anhydrous)N-Acetylmuramic acid in the cytosol. N-Acetyl-D-glucosamine(anhydrous)N-Acetylmuramyl-tripeptide amidase, encoded by NQ527_RS11620 or NQ527_RS07855 or NQ527_RS09445.
- 1,6-anhydrous-N-Acetylmuramyl-tripeptide + H2O <=> 1,6-anhydrous-N-Acetylmuramate + L-alanine-D-glutamate-meso-2,6-diaminoheptanedioate in the cytosol. anhydrous-N-Acetylmuramyl-tripeptide amidase, encoded by NQ527_RS11620 or NQ527_RS07855 or NQ527_RS09445.
- strcoa + 1-octadecanoyl-sn-glycerol 3-phosphate + H+ => 1,2-dioctadecanoyl-sn-glycerol 3-phosphate + CoA in the cytosol. stearoyl-1-acylglycerol-3-phosphate O-acyltransferase (EC 2.3.1.51), encoded by NQ527_RS06595.
- CTP + 1,2-dioctadecanoyl-sn-glycerol 3-phosphate => CDP-1,2-dioctadecanoylglycerol + PPi + H+ in the cytosol. CDP-diacylglycerol synthetase (n-C18:0) (EC 2.7.7.41), encoded by NQ527_RS07660.
- Undecaprenyl-diphospho-N-acetylmuramoyl-(N-acetylglucosamine)-L-alanyl-D-glutamyl-L-lysyl-D-alanyl-D-alanine + ATP + NH3 => Undecaprenyl-diphospho-N-acetylmuramoyl-(N-acetylglucosamine)-L-alanyl-D-glutaminyl-L-lysyl-D-alanyl-D-alanine + ADP + Phosphate + H+ in the cytosol. Undecaprenyl-diphospho-N-acetylmuramoyl-(N-acetylglucosamine)- (EC 6.3.1.2), encoded by glnA.
- H+ + dATP + GMP <=> GDP + dADP in the cytosol. guanylate kinase (GMP:dATP), encoded by gmk.
- 6-methyl-3-hydroxy-octanoyl-ACP <=> 6-methyl-trans-oct-2-enoyl-ACP + H2O in the cytosol. 6-methyl-3-hydroxy-octanoyl-ACP hydro-lyase (EC 4.2.1.0), encoded by fabZ or fabZ.
- => RNA transcription in the cytosol. RNA transcription, encoded by (rpoC or rpoB) and rnpA and rnc and rpoD and NQ527_RS10690 and (rpoC or rpoB) and nusA.
- two linked disacharide pentapeptide and tetrapeptide murein units (uncrosslinked, middle of chain) + H2O <=> D-Alanine + two linked disacharide tetrapeptide murein units (uncrosslinked, middle of chain) in the cytosol. murein D,D-carboxypeptidase (murein5p4p) (periplasm) (EC 3.4.16.4), encoded by NQ527_RS09645 or NQ527_RS07155 or NQ527_RS11960 or NQ527_RS06395.
- UDP-N-acetylmuramoyl-L-alanyl-D-gamma-glutamyl-meso-2,6-diaminopimelate-D-alanine + H2O <=> UDP-N-acetylmuramoyl-L-alanyl-D-gamma-glutamyl-meso-2-6-diaminopimelate + D-Alanine in the cytosol. UDP-N-acetylmuramoyl-L-alanyl-D-gamma-glutamyl-meso-2,6-diaminopimelate-D-alanine L,D-carboxypeptidase, encoded by NQ527_RS02275 or NQ527_RS09105.
- two disacharide linked murein units, pentapeptide crosslinked tetrapeptide (A2pm->D-ala) (middle of chain) + H2O <=> D-Alanine + two disacharide linked murein units, tetrapeptide corsslinked tetrapeptide (A2pm->D-ala) (middle of chain) in the cytosol. murein D,D-carboxypeptidase (murein5px4p) (periplasm) (EC 3.4.16.4), encoded by NQ527_RS09645 or NQ527_RS07155 or NQ527_RS11960 or NQ527_RS06395.
- 45 ATP + 45 D-Alanine + Prenol-45n teichoic acid => 45 PPi + 45 AMP + 90 H+ + Prenol-45n teichoic acid-alanine substituted in the cytosol. D-alanine-poly(phosphoribitol) ligase (EC 6.1.1.13), no gene assigned.
- 24 ATP + 24 D-Alanine + Stearoyllipoteichoic acid (n=24), linked, unsubstituted => 24 PPi + 24 AMP + 48 H+ + Stearoyllipoteichoic acid (n=24), linked, D-alanine substituted in the cytosol. stearoyl-lipoteichoic acid synthesis (n=24), unlinked, D-alanine substituted, no gene assigned.
- two disacharide linked murein units, tetrapeptide corsslinked tetrapeptide (A2pm->D-ala) (middle of chain) + H2O <=> two linked disacharide tetrapeptide murein units (uncrosslinked, middle of chain) in the cytosol. murein D,D-endopeptidase (murein4px4p) (periplasm), encoded by NQ527_RS09645 or NQ527_RS07155 or NQ527_RS11960 or NQ527_RS06395.
- (R)-3-hydroxy-cis-vacc-11-enoyl-[acyl-carrier protein] <=> trans-3-cis-11-vacceoyl-[acyl-carrier protein] + H2O in the cytosol. 3-hydroxyacyl-[acyl-carrier-protein] dehydratase (n-C18:1) (EC 4.2.1.61), encoded by fabZ or fabZ.
- Ala-Leu + H2O => L-Alanine + L-Leucine in the cytosol. aminopeptidase (EC 3.4.13.18), encoded by NQ527_RS10440 or map.
- fa12 + ATP + CoA => fa12coa + PPi + AMP in the cytosol. FACOAL170(anteiso) (EC 6.2.1.3), encoded by NQ527_RS06590 or NQ527_RS01035 or NQ527_RS06605 or NQ527_RS07200.
- 1-anteisoheptadecanoyl-sn-glycerol 3-phosphate + fa12coa => 1,2-dianteisoheptadecanoyl-sn-glycerol 3-phosphate + CoA + H+ in the cytosol. anteisoheptadecanoyl-1-acylglycerol-3-phosphate O-acyltransferase (EC 2.3.1.51), encoded by NQ527_RS06595.
- CTP + 1,2-dianteisoheptadecanoyl-sn-glycerol 3-phosphate => CDP-1,2-dianteisoheptadecanoylglycerol + PPi + H+ in the cytosol. anteisoheptadecanoyl-phosphatidate cytidylyltransferase (EC 2.7.7.41), encoded by NQ527_RS07660.
- => Protein biosynthesis in the cytosol. Protein biosynthesis, encoded by tilS or rplK or (hisS and lysS and metG and rpsR and cysS and rplJ and rplB and rpmA and rpmD and rplR and rpsB and rpsU and NQ527_RS10770 and rplT and thrS and rpsM and rpsI and (aspS or aspS) and rplP and rpmF and rpmI and rpsS and rpsJ and gatA and rplM and rplC and NQ527_RS07890 and tyrS and argS and rplN and gatB and rpmH and rplI and trpS and rplW and gatC and rplE and ileS and rplO and rplS and rplD and leuS and rpmG and alaS and rpsC and fmt and rpsT and WP_005602703.1 and rpsP and rplA and rplF and rpsH and rpsF and rpmJ and rpsG and pheT and rpsO and rpsE and NQ527_RS10685 and rpsD and gltX and rpmE and rpmB and rpsL and pheS and rpsK and rplV and serS and rpmC and rplU and rplX) or rplL.
- ATP + Phosphate <=> ADP + PPi in the cytosol. polyphosphate kinase (EC 2.7.4.1), encoded by ppk1.
- GDP-L-rhamnose + NADP <=> GDP-4-oxo-L-rhamnose + NADPH + H+ in the cytosol. dTDP-6-deoxy-L-mannose:NADP+ 4-oxidoreductase (EC 1.1.1.133), encoded by rfbD.
- 2-Acyl-sn-glycero-3-phosphoglycerol tetradec-7-enoyl + H2O => H+ + Glycerophosphoglycerol + tetradecenoate in the cytosol. Lysophospholipase L2 (2-acylglycerophosphoglycerol, n-C14:1) (EC 3.1.1.5), encoded by NQ527_RS11760.
- H2O2 + NADH + H+ => 2 H2O + NAD in the cytosol. NADH:hydrogen-peroxide oxidoreductase (EC 1.11.1.1), encoded by NQ527_RS03780.
- Octadecenoyl-ACP + H+ + 1-octadec-11-enoyl-sn-glycerol 3-phosphate => 1,2-dioctadec-11-enoyl-sn-glycerol 3-phosphate + ACP in the cytosol. 1-octadec-7-enoyl-sn-glycerol 3-phosphate O-acyltransferase (n-C18:1) (EC 2.3.1.51), encoded by NQ527_RS06595 or NQ527_RS01015 or NQ527_RS00855 or NQ527_RS09640 or NQ527_RS04100 or NQ527_RS01030.
- CTP + 1,2-dioctadec-11-enoyl-sn-glycerol 3-phosphate => PPi + H+ + CDP-1,2-dioctadec-11-enoylglycerol in the cytosol. CDP-diacylglycerol synthetase (n-C18:1) (EC 2.7.7.41), encoded by NQ527_RS07660.
- 13-methyl-3-hydroxy-tetra-decanoyl-ACP <=> 13-methyl-trans-tetra-dec-2-enoyl-ACP + H2O in the cytosol. 13-methyl-3-hydroxy-tetra-decanoyl-ACP hydro-lyase (EC 4.2.1.0), encoded by fabZ or fabZ.
- R-3-Hydroxyoctadecanoyl-acyl-carrierprotein- <=> trans-octadec-2-enoyl-[acyl-carrier protein] + H2O in the cytosol. 3-hydroxyacyl-[acyl-carrier-protein] dehydratase (n-C18:0) (EC 4.2.1.61), encoded by fabZ or fabZ.
- 45 UDP-N-acetyl-D-galactosamine + 45 UDPglucuronate <=> teichuronic acid (GlcA + GalNac, 45 repeating unit) + 45 UDP + 45 UMP in the cytosol. teichuronic acid (n=45), unlinked, GalNAc-GlcA repeated, encoded by NQ527_RS08690.
- hexadecanoyl-acp + Malonyl-acyl-carrierprotein- => CO2 + ACP + 3-Oxooctodecanoyl-ACP in the cytosol. 3-Oxooctodecanoyl-ACP:malonyl-[acyl-carrier-protein] C-acyltransferase (decarboxylating) (EC 2.3.1.0), encoded by NQ527_RS01045 or WP_040332349.1.
- 3-Oxooctodecanoyl-ACP + NADPH + H+ <=> 3-Hydroxyoctodecanoyl-ACP + NADP in the cytosol. 3-Hydroxyoctodecanoyl-ACP:NADP+ oxidoreductase (EC 1.1.1.0), encoded by fabG.
- 3-Hydroxyoctodecanoyl-ACP <=> trans-Octodec-2-enoyl-ACP + H2O in the cytosol. trans-Octodec-2-enoyl-ACP hydro-lyase (EC 4.2.1.0), encoded by fabZ or fabZ.
- 9-methyl-3-hydroxy-decanoyl-ACP <=> 9-methyl-trans-dec-2-enoyl-ACP + H2O in the cytosol. 9-methyl-3-hydroxy-decanoyl-ACP hydro-lyase (EC 4.2.1.0), encoded by fabZ or fabZ.
- 2-Acyl-sn-glycero-3-phosphoethanolamine tetradec-7-enoyl + H2O => H+ + Glycerophosphoethanolamine + tetradecenoate in the cytosol. Lysophospholipase L2 (2-acylglycerophosphoethanolamine, n-C14:1) (EC 3.1.1.5), encoded by NQ527_RS11760.
- fa1 + ATP + CoA => PPi + AMP + fa1coa in the cytosol. FACOAL140(ISO) (EC 6.2.1.3), encoded by NQ527_RS06590 or NQ527_RS01035 or NQ527_RS06605 or NQ527_RS07200.
- fa1coa + 1-isotetradecanoyl-sn-glycerol 3-phosphate => CoA + H+ + 1,2-diisotetradecanoyl-sn-glycerol 3-phosphate in the cytosol. isotetradecanoyl-1-acylglycerol-3-phosphate O-acyltransferase (EC 2.3.1.51), encoded by NQ527_RS06595.
- 1,2-diisotetradecanoyl-sn-glycerol 3-phosphate + CTP => CDP-1,2-diisotetradecanoylglycerol + PPi + H+ in the cytosol. isotetradecanoyl-phosphatidate cytidylyltransferase (EC 2.7.7.41), encoded by NQ527_RS07660.
- Octadecanoyl-ACP + 2 H+ + 1-octadecanoyl-sn-glycerol 3-phosphate => ACP + 1,2-dioctadecanoyl-sn-glycerol 3-phosphate in the cytosol. 1-octadecanoyl-sn-glycerol 3-phosphate O-acyltransferase (n-C18:0) (EC 2.3.1.51), encoded by NQ527_RS06595.
- Isopentenyldiphosphate + pendp => PPi + H+ + all-trans-Hexaprenyl diphosphate in the cytosol. PPTT (EC 2.5.1.-, 2.5.1.33), encoded by NQ527_RS07055.
- Isopentenyldiphosphate + all-trans-Hexaprenyl diphosphate => all-trans-Heptaprenyl diphosphate + PPi + H+ in the cytosol. trans-hexaprenyltranstransferase (EC 2.5.1.-, 2.5.1.30), encoded by NQ527_RS07055.
- Isopentenyldiphosphate + all-trans-Heptaprenyl diphosphate => Farnesylfarnesylgeraniol + PPi + H+ in the cytosol. rxn12008 (EC 2.5.1.-), no gene assigned.
- fa11 + ATP + CoA => PPi + AMP + fa11coa in the cytosol. FACOAL170(ISO) (EC 6.2.1.3), encoded by NQ527_RS06590 or NQ527_RS01035 or NQ527_RS06605 or NQ527_RS07200.
- fa11coa + 1-isoheptadecanoyl-sn-glycerol 3-phosphate => 1,2-diisoheptadecanoyl-sn-glycerol 3-phosphate + CoA + H+ in the cytosol. isoheptadecanoyl-1-acylglycerol-3-phosphate O-acyltransferase (EC 2.3.1.51), encoded by NQ527_RS06595.
- CTP + 1,2-diisoheptadecanoyl-sn-glycerol 3-phosphate => PPi + H+ + CDP-1,2-diisoheptadecanoylglycerol in the cytosol. isoheptadecanoyl-phosphatidate cytidylyltransferase (EC 2.7.7.41), encoded by NQ527_RS07660.
- H2O + H+ + L-2-Lysophosphatidylethanolamine => Glycerophosphoethanolamine + ocdca in the cytosol. Lysophospholipase L1 (2-acylglycerophosphoethanolamine, n-C18:0) (periplasm) (EC 3.1.1.5), encoded by NQ527_RS11760.
- D-glucose-6-phosphate <=> D-fructose-6-phosphate in the cytosol. D-glucose-6-phosphate aldose-ketose-isomerase (EC 5.3.1.9), encoded by NQ527_RS00285.
- fa3 + ATP + CoA => PPi + AMP + fa3coa in the cytosol. FACOAL150(ISO) (EC 6.2.1.3), encoded by NQ527_RS06590 or NQ527_RS01035 or NQ527_RS06605 or NQ527_RS07200.
- fa3coa + 1-isopentadecanoyl-sn-glycerol 3-phosphate => 1,2-diisopentadecanoyl-sn-glycerol 3-phosphate + CoA + H+ in the cytosol. isopentadecanoyl-1-acylglycerol-3-phosphate O-acyltransferase (EC 2.3.1.51), encoded by NQ527_RS06595.
- CTP + 1,2-diisopentadecanoyl-sn-glycerol 3-phosphate => PPi + H+ + CDP-1,2-diisopentadecanoylglycerol in the cytosol. isopentadecanoyl-phosphatidate cytidylyltransferase (EC 2.7.7.41), encoded by NQ527_RS07660.
- 2-tetradec-7-enoyl-sn-glycerol 3-phosphate + H2O => 2 H+ + Glycerol-3-phosphate + tetradecenoate in the cytosol. Lysophospholipase L2 (2-acylglycerophosphotidate, n-C14:1) (EC 3.1.1.5), encoded by NQ527_RS11760.
- three disacharide linked murein units (tetrapeptide crosslinked tetrapeptide (A2pm->D-ala) & tetrapeptide corsslinked tetrapeptide (A2pm->D-ala)) (middle of chain) + H2O <=> three disacharide linked murein units (tetrapeptide crosslinked tetrapeptide (A2pm->D-ala), one uncrosslinked tetrapaptide) (middle of chain) in the cytosol. murein D,D-endopeptidase (murein4px4px4p) (periplasm), encoded by NQ527_RS09645 or NQ527_RS07155 or NQ527_RS11960 or NQ527_RS06395.
- H+ + Myristoyl-CoA + 1-tetradecanoyl-sn-glycerol 3-phosphate => CoA + 1,2-ditetradecanoyl-sn-glycerol 3-phosphate in the cytosol. myristoyl-1-acylglycerol-3-phosphate O-acyltransferase (EC 2.3.1.51), encoded by NQ527_RS06595.
- ATP + NH3 + Undecaprenyl-diphospho-N-acetylmuramoyl--N-acetylglucosamine-L-ala-D-glu-meso-2-6-diaminopimeloyl-D-ala-D-ala => Undecaprenyl-diphospho-N-acetylmuramoyl-(N-acetylglucosamine)-L-alanyl-D-glutaminyl-meso-2,6-diaminopimeloyl-D-alanyl-D-alanine + ADP + Phosphate + H+ in the cytosol. Undecaprenyl-diphospho-N-acetylmuramoyl-(N-acetylglucosamine)- (EC 6.3.1.2), encoded by glnA.
- Phosphate + Maltohexaose <=> Glucose-1-phosphate + Maltopentaose in the cytosol. Maltodextrin phosphorylase (maltohexaose), encoded by NQ527_RS00865 or NQ527_RS12805.
- Maltopentaose + Phosphate <=> Glucose-1-phosphate + Maltotetraose in the cytosol. Maltodextrin phosphorylase (maltopentaose), encoded by NQ527_RS00865 or NQ527_RS12805.
- Phosphate + Glycogen <=> Glucose-1-phosphate + glycogen(n-1) in the cytosol. 1,4-alpha-glucan-branching enzyme, encoded by NQ527_RS00865 or NQ527_RS12805.
- glycogen(n-1) + ADPglucose <=> Glycogen + ADP in the cytosol. glycogen synthase (ADPGlc) (EC 2.4.1.21), encoded by glgA or NQ527_RS03090.
- (R)-3-hydroxy-cis-myristol-7-eoyl-[acyl-carrier protein] <=> trans-3-cis-7-myristoleoyl-[acyl-carrier protein] + H2O in the cytosol. 3-hydroxyacyl-[acyl-carrier-protein] dehydratase (n-C14:1) (EC 4.2.1.61), encoded by fabZ or fabZ.
- H2O2 + trdrd => 2 H2O + trdox in the cytosol. hydrogen peroxide reductase (thioredoxin) (EC 1.11.1.-), encoded by bcp.
- Cystathionine + H2O => NH3 + Pyruvate + Homocysteine in the cytosol. Cystathionine L-homocysteine-lyase (deaminating) (EC 4.4.1.8), encoded by NQ527_RS08000.
- UTP + Pyruvate => UDP + Phosphoenolpyruvate + H+ in the cytosol. UTP:pyruvate 2-O-phosphotransferase (EC 2.7.1.40), encoded by pyk or pyk.
- Pyruvate + CTP => Phosphoenolpyruvate + H+ + CDP in the cytosol. CTP:pyruvate 2-O-phosphotransferase (EC 2.7.1.40), encoded by pyk or pyk.
- H2O + ATP + CO2 + Pyruvate => ADP + Phosphate + Oxaloacetate + 2 H+ in the cytosol. pyruvate carboxylase, no gene assigned.
- H2O + NAD + AIR <=> NADH + 2 Formate + 4 H+ + 4-Amino-5-phosphomethyl-2-methylpyrimidine in the cytosol. 4-amino-2-methyl-5-phosphomethylpyrimidine synthetase, encoded by thiC.
- ATP + PPi + H+ <=> ADP + Triphosphate in the cytosol. polyphosphate kinase (EC 2.7.4.1), encoded by ppk1.
- Triphosphate + AMP <=> ADP + PPi in the cytosol. adenylate kinase (Inorganic triphosphate), encoded by NQ527_RS10730.
- 2-Oxobutyrate + 2-Hydroxyethyl-ThPP <=> TPP + 2-Aceto-2-hydroxybutanoate in the cytosol. (S)-2-Aceto-2-hydroxybutanoate pyruvate-lyase (carboxylating) (EC 2.2.1.6), encoded by (ilvN or ilvN) and (ilvB or ilvB).
- 5-Hydroxyisourate + H2O => CO2 + H+ + (R)-Allantoin in the cytosol. rxn04132, no gene assigned.
- H2O + 5-Hydroxyisourate => Allantoin + CO2 + H+ in the cytosol. rxn04133, no gene assigned.
- Glyoxalate + NH3 => Iminoglycine + H2O in the cytosol. RXN-13329, no gene assigned.
- Succinylbenzoyl-CoA => CoA + 1-4-Dihydroxy-2-naphthoate in the cytosol. O-Succinylbenzoyl-CoA 1,4-dihydroxy-2-naphthoate-lyase (EC 4.1.3.36), no gene assigned.
- H2O + 30 UDP-glucose + 30 UDP-N-acetyl-D-galactosamine => 30 UDP + 30 H+ + 30 UMP + tcam in the cytosol. TECA4S, no gene assigned.
- 1,2-Diacyl-sn-glycerol dioctadecanoyl + UDP-glucose => Monoglucosyl-1,2 distearoylglycerol + UDP in the cytosol. stearoyl-UDP-glucosyltransferase (monoglucosyl), no gene assigned.
- UDP-glucose + Monoglucosyl-1,2 distearoylglycerol => UDP + Diglucosyl-1,2 distearoylglycerol in the cytosol. stearoyl-UDP-glucosyltransferase (diglucosyl), no gene assigned.
- 24 CDPglycerol + Diglucosyl-1,2 distearoylglycerol => 24 CMP + 24 H+ + Stearoyllipoteichoic acid (n=24), linked, unsubstituted in the cytosol. stearoyl-lipoteichoic acid synthesis (n=24), linked, unsubstituted (EC 2.7.8.12), no gene assigned.
- 24 UDP-N-acetylglucosamine + Stearoyllipoteichoic acid (n=24), linked, unsubstituted => 24 UDP + Stearoyllipoteichoic acid (n=24), linked, N-acetyl-D-glucosamine in the cytosol. stearoyl-lipoteichoic acid synthesis (n=24), linked, N-acetylglucosamine substituted (EC 2.7.8.-), no gene assigned.
- 24 UDP-glucose + Stearoyllipoteichoic acid (n=24), linked, unsubstituted => 24 UDP + Stearoyllipoteichoic acid (n=24), linked, glucose substituted in the cytosol. stearoyl-lipoteichoic acid synthesis (n=24), linked, glucose substituted (EC 2.4.1.52), no gene assigned.
- ATP + 1,2-Diacyl-sn-glycerol dioctadecanoyl => ADP + 1,2-dioctadecanoyl-sn-glycerol 3-phosphate in the cytosol. diacylglycerol kinase (n-C18:0) (EC 2.7.1.107), no gene assigned.
- H2O + Adenosine 3-5-bisphosphate => Phosphate + AMP in the cytosol. Adenosine 3',5'-bisphosphate 3'-phosphohydrolase (EC 3.1.3.7), no gene assigned.
- 45 CDPglycerol + N-Acetyl-beta-D-mannosaminyl-1,4-N-acetyl-D- glucosaminyldiphosphoundecaprenol => 45 CMP + 45 H+ + Prenol-45n teichoic acid in the cytosol. CDP-glycerol:poly(glycerophosphate) glycerophosphotransferase (EC 2.7.8.12), no gene assigned.
- 45 UDP-glucose + Prenol-45n teichoic acid => 45 UDP + Prenol-45n teichoic acid-glucose substituted in the cytosol. Poly(glycerol-phosphate) alpha-glucosyltransferase (EC 2.4.1.52), no gene assigned.
- 5-Amino-6--5-phosphoribitylaminouracil + 4--1-D-Ribitylamino-5-aminouracil => Phosphate + 2 6-7-Dimethyl-8--1-D-ribityllumazine in the cytosol. riboflavin synthase alpha chain, no gene assigned.
- NADPH + H+ + 3-oxotetradecanoyl-acp => 3-hydroxytetradecanoyl-acp + NADP in the cytosol. 3-oxoacyl-[acyl-carrier-protein] reductase, no gene assigned.
- 3-hydroxytetradecanoyl-acp => H2O + (2E)-Tetradecenoyl-[acp] in the cytosol. 3-hydroxyacyl-[acyl-carrier-protein] dehydrase, no gene assigned.
- H2O + (2R)-2-azaniumyl-4-{[(2R)-2-azaniumyl-2-carboxylatoethyl]sulfanyl}butanoate => L-Cysteine + L-Homoserine in the cytosol. CYSTATHIONASE-RXN, no gene assigned.
- H2O + AIR => 2 Formate + 4 H+ + 4-Amino-5-phosphomethyl-2-methylpyrimidine in the cytosol. 4-amino-2-methyl-5-phosphomethylpyrimidine synthetase, no gene assigned.
- NADP + Chlorophyll b => NADPH + O2 + 7(1)-Hydroxychlorophyll a in the cytosol. RXN-7678, no gene assigned.
- H2CO3 + Holo-[carboxylase] + ATP => Carboxybiotin-carboxyl-carrier protein + ADP + Phosphate + H+ in the cytosol. biotin-carboxyl-carrier-protein:carbon-dioxide ligase (ADP-forming) (EC 6.3.4.14), encoded by NQ527_RS02735.
- Acetyl-CoA + Carboxybiotin-carboxyl-carrier protein => Malonyl-CoA + Holo-[carboxylase] in the cytosol. Acetyl-CoA:carbon-dioxide ligase (ADP-forming) (EC 6.4.1.2), encoded by (NQ527_RS07150 or NQ527_RS01070 or NQ527_RS01230) and (NQ527_RS07150 or NQ527_RS01070).